One subsystem of Path2Models BMID000000140285, a genome-scale metabolic model of Salinibacter ruber (strain M8): 23 reactions and 24 genes.
The model assigns no subsystems; reactions are grouped by the KEGG pathway of their KEGG reaction, so a group may be only a fragment of its pathway. Arrows are two-way because the pipeline did not curate directions.

reaction | equation | compartment | EC | gene rule | PMID
Acetyl-CoA:acetyl-CoA C-acetyltransferase | CoA + acetoacetyl-CoA(4-) <=> 2 acetyl-CoA(4-) | intracellular | 2.3.1.16, 2.3.1.9 | SRM_01745 | -
ATP:4-(Cytidine 5'-diphospho)-2-C-methyl-D-erythritol 2-phosphotransferase | H(+) + 4-CDP-2-C-methyl-D-erythritol 2-phosphate + ADP <=> 4-CDP-2-C-methyl-D-erythritol(2-) + ATP | intracellular | 2.7.1.148 | SRM_00865 or MetaCyc_GCIK_2565_MONOMER | -
CTP: 2-C-Methyl-D-erythritol 4-phosphate cytidylyltransferase | H(+) + diphosphate(3-) + 4-CDP-2-C-methyl-D-erythritol(2-) <=> H(+) + 2-C-methyl-D-erythritol 4-phosphate(2-) + CTP(3-) | intracellular | 2.7.7.60 | SRM_01853 or MetaCyc_GCIK_2564_MONOMER | -
1-Deoxy-D-xylulose-5-phosphate isomeroreductase | H(+) + NADPH + 1-deoxy-D-xylulose 5-phosphate(2-) <=> 2-C-methyl-D-erythritol 4-phosphate(2-) + NADP(+) | intracellular | 1.1.1.267 | SRM_02057 or MetaCyc_GCIK_2302_MONOMER | -
(R)-Mevalonate:NADP+ oxidoreductase (CoA acylating) | 2 H(+) + (3S)-3-hydroxy-3-methylglutaryl-CoA(5-) + 2 NADPH <=> CoA + (R)-mevalonate + 2 NADP(+) | intracellular | 1.1.1.34 | SRM_02640 or MetaCyc_GCIK_2516_MONOMER | -
(R)-Mevalonate:NAD+ oxidoreductase (CoA-acetylating) | 2 H(+) + 2 NADH(2-) + (3S)-3-hydroxy-3-methylglutaryl-CoA(5-) <=> CoA + (R)-mevalonate + 2 NAD(+) | intracellular | 1.1.1.88 | SRM_02640 | -
ATP:(R)-mevalonate 5-phosphotransferase | H(+) + (R)-5-phosphonatomevalonate(3-) + ADP <=> ATP + (R)-mevalonate | intracellular | 2.7.1.36 | - | -
R08210 | Dimethylallyl diphosphate + H2O + NAD(+) <=> H(+) + NADH(2-) + 1-hydroxy-2-methyl-2-(E)-butenyl 4-diphosphate | intracellular | 1.17.1.2 | SRM_02088 | -
(E)-4-hydroxy-3-methylbut-2-en-1-yl-diphosphate:oxidized ferredoxin oxidoreductase (hydrating) | H(+) + 2-C-methyl-D-erythritol 2,4-cyclic diphosphate(2-) + 2 reduced ferredoxin <=> 2 oxidized ferredoxin + H2O + 1-hydroxy-2-methyl-2-(E)-butenyl 4-diphosphate | intracellular | 1.17.7.1 | SRM_00858 or MetaCyc_GCIK_2567_MONOMER | -
dimethyallyl diphosphate:NADP+ oxidoreductase | Dimethylallyl diphosphate + H2O + NADP(+) <=> H(+) + NADPH + 1-hydroxy-2-methyl-2-(E)-butenyl 4-diphosphate | intracellular | 1.17.1.2 | SRM_02088 or MetaCyc_GCIK_2568_MONOMER | -
isopentenyl-diphosphate:NAD(P)+ oxidoreductase | H2O + NADP(+) + Isopentenyl diphosphate <=> H(+) + NADPH + 1-hydroxy-2-methyl-2-(E)-butenyl 4-diphosphate | intracellular | 1.17.1.2 | SRM_02088 or MetaCyc_GCIK_2568_MONOMER | -
isopentenyl-diphosphate:NAD+ oxidoreductase | H2O + NAD(+) + Isopentenyl diphosphate <=> H(+) + NADH(2-) + 1-hydroxy-2-methyl-2-(E)-butenyl 4-diphosphate | intracellular | 1.17.1.2 | SRM_02088 | -
2-Phospho-4-(cytidine 5'-diphospho)-2-C-methyl-D-erythritol CMP-lyase (cyclizing) | 4-CDP-2-C-methyl-D-erythritol 2-phosphate <=> 2-C-methyl-D-erythritol 2,4-cyclic diphosphate(2-) + CMP | intracellular | 4.6.1.12 | SRM_01852 or MetaCyc_GCIK_2566_MONOMER | -
Isopentenyl-diphosphate delta3-delta2-isomerase | Dimethylallyl diphosphate <=> Isopentenyl diphosphate | intracellular | 5.3.3.2 | SRM_02110 or MetaCyc_GCIK_2544_MONOMER | -
GPPSYN-RXN | Dimethylallyl diphosphate + Isopentenyl diphosphate <=> Geranyl diphosphate + diphosphate(3-) | intracellular | 2.5.1.1, 2.5.1.10, 2.5.1.29 | SRM_02082 or MetaCyc_GCIK_2545_MONOMER | -
Geranyl-diphosphate:isopentenyl-diphosphate geranyltrans-transferase | Geranyl diphosphate + Isopentenyl diphosphate <=> diphosphate(3-) + Farnesyl diphosphate | intracellular | 2.5.1.1, 2.5.1.10, 2.5.1.29 | SRM_02082 | -
(2E,6E)-farnesyl-diphosphate:isopentenyl-diphosphate cistransferase (adding 8 isopentenyl units) | Farnesyl diphosphate + 8 Isopentenyl diphosphate <=> 8 diphosphate(3-) + Undecaprenyl diphosphate | intracellular | 2.5.1.31 | SRM_02055 or MetaCyc_GCIK_3244_MONOMER | -
trans,trans-Farnesyl-diphosphate:isopentenyl-diphosphate farnesyltranstransferase | Farnesyl diphosphate + Isopentenyl diphosphate <=> diphosphate(3-) + Geranylgeranyl diphosphate | intracellular | 2.5.1.29 | SRM_02082 | -
(2E,6E)-farnesyl-diphosphate:isopentenyl-diphosphate farnesyltranstransferase (adding 5 isopentenyl units) | Farnesyl diphosphate + 5 Isopentenyl diphosphate <=> 5 diphosphate(3-) + all-trans-Octaprenyl diphosphate | intracellular | 2.5.1.90 | SRM_01414 or MetaCyc_GCIK_2563_MONOMER | -
ATP:(R)-5-diphosphomevalonate carboxy-lyase (adding ATP; isopentenyl-diphosphate-forming) | H(+) + CO(2) + ADP + Isopentenyl diphosphate + phosphate <=> ATP + (R)-Mevalonate-5-diphosphate | intracellular | 4.1.1.33 | - | -
ATP:(R)-5-phosphomevalonate phosphotransferase | (R)-Mevalonate-5-diphosphate + ADP <=> H(+) + ATP + (R)-5-phosphonatomevalonate(3-) | intracellular | 2.7.4.2 | - | -
CAAX protease | H2O + S-Farnesyl protein <=> a peptide + Protein C-terminal S-farnesyl-L-cysteine | intracellular | 3.4.22.-, 3.4.24.84 | SRM_00829 | -
1-Deoxy-D-xylulose-5-phosphate pyruvate-lyase (carboxylating) | H(+) + pyruvate + D-glyceraldehyde 3-phosphate <=> CO(2) + 1-deoxy-D-xylulose 5-phosphate(2-) | intracellular | 2.2.1.7 | - | -

Genes: SRM_01745, SRM_02057, MetaCyc_GCIK_2302_MONOMER, SRM_01853, MetaCyc_GCIK_2564_MONOMER, SRM_00865, MetaCyc_GCIK_2565_MONOMER, SRM_01852, MetaCyc_GCIK_2566_MONOMER, SRM_00858, MetaCyc_GCIK_2567_MONOMER, SRM_02640, MetaCyc_GCIK_2516_MONOMER, SRM_02088, MetaCyc_GCIK_2568_MONOMER, SRM_02110, MetaCyc_GCIK_2544_MONOMER, SRM_02082, MetaCyc_GCIK_2545_MONOMER, SRM_02055, MetaCyc_GCIK_3244_MONOMER, SRM_01414, MetaCyc_GCIK_2563_MONOMER, SRM_00829

Subsystem: Terpenoid backbone biosynthesis